One subsystem of iPP668 (opencobra/m_model_collection), a genome-scale metabolic model of an organism or community that the file does not name: 17 reactions.
The model file names no subsystems; reactions are grouped by the subsystem or pathway that their identifiers have in BiGG, VMH, KEGG or MetaCyc, so a group may be only a fragment of its pathway.

1. Aldehyde dehydrogenase  acetylaldehyde  NAD   mitochondrial, EC 1.2.1.3, 1.2.1.5
   acald + nad + h2o => nadh + 2 h + ac  (mitochondria)

2. Enolase, EC 4.2.1.11
   2pg <=> h2o + pep  (cytoplasm)

3. Pyruvate kinase, EC 2.7.1.40
   pep + h + adp => pyr + atp  (cytoplasm)

4. Glucose 6 phosphate isomerase, EC 5.3.1.9
   g6p-B <=> f6p  (cytoplasm)

5. Phosphofructokinase, EC 2.7.1.11
   atp + f6p => h + adp + fdp  (cytoplasm)

6. Fructose-bisphosphate aldolase, EC 4.1.2.13
   fdp <=> dhap + g3p  (cytoplasm)

7. Triose-phosphate isomerase, EC 5.3.1.1
   dhap <=> g3p  (cytoplasm)

8. Glyceraldehyde-3-phosphate dehydrogenase, EC 1.2.1.12, 1.2.1.59
   pi + nad + g3p <=> 13dpg + h + nadh  (cytoplasm)

9. Diphosphoglyceromutase, EC 5.4.2.4
   13dpg <=> h + 23dpg  (cytoplasm)

10. Phosphoglycerate kinase, EC 2.7.2.3
   atp + 3pg <=> 13dpg + adp  (cytoplasm)

11. Fructose-bisphosphatase, EC 3.1.3.11
   h2o + fdp => pi + f6p  (cytoplasm)

12. Glucose-6-phosphate isomerase, EC 5.3.1.9
   g6p <=> f6p  (cytoplasm)

13. Glycogen phosphorylase
   glycogen + pi => g1p  (cytoplasm)

14. Hexokinase (D-glucose:ATP), EC 2.7.1.1, 2.7.1.2
   glc-D + atp => g6p + h + adp  (cytoplasm)

15. Malate dehydrogenase  peroxisomal, EC 1.1.1.299, 1.1.1.37
   mal-L + nad <=> h + nadh + oaa  (glyoxysome)

16. Pyruvate dehydrogenase, EC 1.2.1, 1.2.1.51, 1.2.4.1
   coa + nad + pyr => nadh + accoa + co2  (mitochondria)

17. Phosphoglycerate mutase, EC 5.4.2.1, 5.4.2.11, 5.4.2.12
   2pg <=> 3pg  (cytoplasm)

Subsystem: Glycolysis / Gluconeogenesis